One subsystem of 1316411.3 (emmamglass/Bacterial_Pathogens_GENRE_Database), a genome-scale metabolic model of Streptococcus sp. HSISS2: 22 reactions and 13 genes.
The model file names no subsystems; reactions are grouped by the subsystem or pathway that their identifiers have in BiGG, VMH, KEGG or MetaCyc, so a group may be only a fragment of its pathway.
The model names genes by KEGG entries, such as ssr:SALIVB_1192. These are probably homologs, not this organism's own genes.

- D-Tagatose 6-phosphate + CTP <-> CDP + H+ + D-Tagatose 1,6-biphosphate in the cytosol. CTP:D-Tagatose 6-phosphate 1-phosphotransferase (EC 2.7.1.11), encoded by ssr:SALIVB_1192.
- D-Tagatose 1,6-biphosphate <-> Glycerone-phosphate + Glyceraldehyde3-phosphate in the cytosol. D-Tagatose 1,6-Bisphosphate D-Glyceraldehyde-3-Phosphate-Lyase (Glycerone-Phosphate-Forming) (EC 4.1.2.40), encoded by sus:Acid_1436.
- ITP + D-Tagatose 6-phosphate <-> IDP + H+ + D-Tagatose 1,6-biphosphate in the cytosol. ITP:D-Tagatose 6-phosphate 1-phosphotransferase (EC 2.7.1.11), encoded by ssr:SALIVB_1192.
- UTP + D-Tagatose 6-phosphate <-> UDP + H+ + D-Tagatose 1,6-biphosphate in the cytosol. UTP:D-Tagatose 6-phosphate 1-phosphotransferase (EC 2.7.1.11), encoded by ssr:SALIVB_1192.
- ATP + D-Tagatose 6-phosphate <-> ADP + H+ + D-Tagatose 1,6-biphosphate in the cytosol. ATP:D-tagatose-6-phosphate 1-phosphotransferase (EC 2.7.1.11, 2.7.1.144, 2.7.1.56), encoded by ssr:SALIVB_1192.
- Stachyose + H2O <-> Manninotriose + D-Fructose in the cytosol. Stachyose Fructohydrolase (EC 3.2.1.26), encoded by stj:SALIVA_1805.
- H2O + Sucrose <-> D-Fructose + ALPHA-D-GLUCOSE in the cytosol. Sucrose Alpha-Glucohydrolase (EC 3.2.1.10, 3.2.1.20, 3.2.1.26), encoded by stj:SALIVA_1805 or laci:CW733_16145.
- Melitose + H2O <-> Melibiose + D-Fructose in the cytosol. Raffinose Fructohydrolase (EC 3.2.1.26), encoded by stj:SALIVA_1805.
- H2O + Melibiose <-> alpha-D-Galactose + ALPHA-D-GLUCOSE in the cytosol. Melibiose Galactohydrolase (EC 3.2.1.22), encoded by slu:KE3_0146.
- H2O + Melitose <-> Sucrose + alpha-D-Galactose in the cytosol. R06070 (EC 3.2.1.-, 3.2.1.22), encoded by slu:KE3_0146.
- H2O + Stachyose <-> Melitose + alpha-D-Galactose in the cytosol. R03634 (EC 3.2.1.22), encoded by slu:KE3_0146.
- beta-Lactose + H2O <-> beta D-Galactose + ALPHA-D-GLUCOSE in the cytosol. Lactose galactohydrolase (EC 3.2.1.108), encoded by ssah:HSISS4_01237 or stf:Ssal_00777.
- H2O + Manninotriose <-> Galactose + Melibiose in the cytosol. Manninotriose Galactohydrolase (EC 3.2.1.22), encoded by slu:KE3_0146.
- ATP + Galactose <-> ADP + H+ + D-Galactose 1-phosphate in the cytosol. ATP:D-galactose 1-phosphotransferase (EC 2.7.1.6), encoded by ssr:SALIVB_0716.
- D-Galactose 1-phosphate + UDP-glucose <-> UDP-galactose + Glucose-1-phosphate in the cytosol. UDPglucose:alpha-D-galactose-1-phosphate uridylyltransferase (EC 2.7.7.12), encoded by ssr:SALIVB_0717 or vao:FA707_01720.
- UDP-glucose <-> UDP-galactose in the cytosol. 4-epimerase (EC 5.1.3.2), encoded by stj:SALIVA_1402.
- UDP-galactose <-> UDP-D-galacto-1,4-furanose in the cytosol. UDP-D-galactopyranose furanomutase (EC 5.4.99.9), encoded by seqi:A6J79_07885.
- Galactosylglycerol + H2O <-> Glycerol + Galactose in the cytosol. Galactosylglycerol Galactohydrolase (EC 3.2.1.22), encoded by slu:KE3_0146.
- Melibiitol + H2O <-> Sorbitol + Galactose in the cytosol. Melibiitol Galactohydrolase (EC 3.2.1.22), encoded by slu:KE3_0146.
- Epimelibiose + H2O <-> D-Mannose + Galactose in the cytosol. Epimelibiose Galactohydrolase (EC 3.2.1.22), encoded by slu:KE3_0146.
- Galactinol + H2O <-> Galactose + L-Inositol in the cytosol. 3-O-Alpha-D-Galactosyl-1D-Myo-Inositol Galactohydrolase (EC 3.2.1.22), encoded by slu:KE3_0146.
- H2O -> beta D-Galactose in the cytosol. Galactan Galactohydrolase (EC 3.2.1.145, 3.2.1.23), encoded by ssah:HSISS4_01237 or arh:AHiyo8_44430 or stf:Ssal_00777.

Subsystem: Galactose metabolism